One subsystem of ZS_bin_12_pep (JianfengLiu1/Biohydrogen_GEMs_iMeta), a genome-scale metabolic model of an organism or community that the file does not name: 9 reactions and 4 genes.
The model file names no subsystems; reactions are grouped by the subsystem or pathway that their identifiers have in BiGG, VMH, KEGG or MetaCyc, so a group may be only a fragment of its pathway.

1. Adenylate kinase (Inorganic triphosphate), EC 2.7.4.3
   AMP + Inorganic triphosphate <=> ADP + Diphosphate  (cytosol)
   Genes: ZS_bin_12_GM000715

2. Adenylate kinase (Inorganic triphosphate)
   AMP + Inorganic triphosphate <=> ADP + Diphosphate  (cytosol)
   Genes: ZS_bin_12_GM000715

3. CMP deaminase, EC 3.5.4.12
   CMP + H2O + H+ => Ammonium + UMP  (cytosol)
   Genes: ZS_bin_12_GM000976

4. CTP synthase  NH3, EC 6.3.4.2
   ATP + Ammonium + UTP => ADP + CTP + 2 H+ + Phosphate  (cytosol)
   Genes: ZS_bin_12_GM001712

5. Deoxyuridine phosphorylase
   Deoxyuridine + Phosphate <=> 2-Deoxy-D-ribose 1-phosphate + Uracil  (cytosol)
   Genes: ZS_bin_12_GM001778

6. Purine-nucleoside phosphorylase (Inosine)
   Inosine + Phosphate <=> Hypoxanthine + Alpha-D-Ribose 1-phosphate  (cytosol)

7. Pyrimidine-nucleoside phosphorylase (cytosine)
   Cytidine + Phosphate <=> Cytosine + Alpha-D-Ribose 1-phosphate  (cytosol)
   Genes: ZS_bin_12_GM001778

8. Pyrimidine-nucleoside phosphorylase (uracil)
   Phosphate + Uridine => Alpha-D-Ribose 1-phosphate + Uracil  (cytosol)
   Genes: ZS_bin_12_GM001778

9. Thymidine kinase (ATP:thymidine)
   ATP + Thymidine => ADP + DTMP + H+  (cytosol)

Subsystem: Nucleotide Metabolism